Biosynthesis of cofactors - Thalassoporum mexicanum (part 2 of 2)
KEGG pathway pseu01240
Organism: Thalassoporum mexicanum (Prokaryotes > Bacteria > Cyanobacteriota > Thalassoporum)
Genes are placed on KEGG's reference pathway by orthology. The organism may not use every step.

## Cobalamin biosynthesis, cobyrinate a,c-diamide => cobalamin (module M00122, partly present)
* Alternative to steps 3-4: Adenosyl cobyrinate hexaamide => Adenosyl cobinamide phosphate. Adenosyl cobyrinate hexaamide + D-1-Aminopropan-2-ol O-phosphate + ATP <=> Adenosyl cobinamide phosphate + ADP + Orthophosphate (R06529, EC 6.3.1.10). Catalysed by adenosylcobinamide-phosphate synthase: Pse7367_1274.
5) Adenosyl cobinamide phosphate => Adenosine-GDP-cobinamide. Adenosyl cobinamide phosphate + GTP <=> Adenosine-GDP-cobinamide + Diphosphate (R05222, EC 2.7.7.62). Catalysed by adenosylcobinamide kinase / adenosylcobinamide-phosphate guanylyltransferase: Pse7367_3064.
6) New starting compound: Dimethylbenzimidazole => N1-(5-Phospho-alpha-D-ribosyl)-5,6-dimethylbenzimidazole. Reaction R04148. No gene is listed for this step.
7) N1-(5-Phospho-alpha-D-ribosyl)-5,6-dimethylbenzimidazole => alpha-Ribazole. Reaction R04594. No gene is listed for this step.
8) Adenosine-GDP-cobinamide + alpha-Ribazole => Cobamide coenzyme. Cobamide coenzyme + GMP <=> Adenosine-GDP-cobinamide + alpha-Ribazole (R05223, EC 2.7.8.26). Catalysed by adenosylcobinamide-GDP ribazoletransferase: Pse7367_1947.

## Pimeloyl-ACP biosynthesis, BioC-BioH pathway, malonyl-ACP => pimeloyl-ACP (module M00572, partly present)
1) Malonyl-[acyl-carrier protein] => Malonyl-[acp] methyl ester. Reaction R09543. No gene is listed for this step.
2) Malonyl-[acp] methyl ester => 3-Ketoglutaryl-[acp] methyl ester. Malonyl-[acp] methyl ester + Malonyl-[acyl-carrier protein] <=> 3-Ketoglutaryl-[acp] methyl ester + CO2 + Acyl-carrier protein (R10115, EC 2.3.1.179). Catalysed by 3-oxoacyl-[acyl-carrier-protein] synthase II: Pse7367_0272, Pse7367_0765.
3) 3-Ketoglutaryl-[acp] methyl ester => 3-Hydroxyglutaryl-[acp] methyl ester. 3-Ketoglutaryl-[acp] methyl ester + NADPH + H+ <=> 3-Hydroxyglutaryl-[acp] methyl ester + NADP+ (R10116, EC 1.1.1.100). Catalysed by 3-oxoacyl-[acyl-carrier protein] reductase: Pse7367_0369, Pse7367_2721.
4) 3-Hydroxyglutaryl-[acp] methyl ester => Enoylglutaryl-[acp] methyl ester. 3-Hydroxyglutaryl-[acp] methyl ester <=> Enoylglutaryl-[acp] methyl ester + H2O (R10117, EC 4.2.1.59). Catalysed by 3-hydroxyacyl-[acyl-carrier-protein] dehydratase: Pse7367_2322.
5) Enoylglutaryl-[acp] methyl ester => Glutaryl-[acp] methyl ester. Enoylglutaryl-[acp] methyl ester + NADPH + H+ <=> Glutaryl-[acp] methyl ester + NADP+ (R10118, EC 1.3.1.10). Catalysed by enoyl-[acyl-carrier protein] reductase I: Pse7367_2641.
6) Glutaryl-[acp] methyl ester => 3-Ketopimeloyl-[acp] methyl ester. Glutaryl-[acp] methyl ester + Malonyl-[acyl-carrier protein] <=> 3-Ketopimeloyl-[acp] methyl ester + CO2 + Acyl-carrier protein (R10119, EC 2.3.1.179). Catalysed by 3-oxoacyl-[acyl-carrier-protein] synthase II: Pse7367_0272, Pse7367_0765.
7) 3-Ketopimeloyl-[acp] methyl ester => 3-Hydroxypimeloyl-[acp] methyl ester. 3-Ketopimeloyl-[acp] methyl ester + NADPH + H+ <=> 3-Hydroxypimeloyl-[acp] methyl ester + NADP+ (R10120, EC 1.1.1.100). Catalysed by 3-oxoacyl-[acyl-carrier protein] reductase: Pse7367_0369, Pse7367_2721.
8) 3-Hydroxypimeloyl-[acp] methyl ester => Enoylpimeloyl-[acp] methyl ester. 3-Hydroxypimeloyl-[acp] methyl ester <=> Enoylpimeloyl-[acp] methyl ester + H2O (R10121, EC 4.2.1.59). Catalysed by 3-hydroxyacyl-[acyl-carrier-protein] dehydratase: Pse7367_2322.
9) Enoylpimeloyl-[acp] methyl ester => Pimeloyl-[acyl-carrier protein] methyl ester. Enoylpimeloyl-[acp] methyl ester + NADPH + H+ <=> Pimeloyl-[acyl-carrier protein] methyl ester + NADP+ (R10122, EC 1.3.1.10). Catalysed by enoyl-[acyl-carrier protein] reductase I: Pse7367_2641.
10) Pimeloyl-[acyl-carrier protein] methyl ester => Pimeloyl-[acyl-carrier protein]. Reaction R09725. No gene is listed for this step.

## Heme biosynthesis, bacteria, glutamyl-tRNA => coproporphyrin III => heme (module M00926, partly present)
1) L-Glutamyl-tRNA(Glu) => (S)-4-Amino-5-oxopentanoate. Reaction R04109 (Pse7367_2882), as in step 2 of module M00121.
2) (S)-4-Amino-5-oxopentanoate => 5-Aminolevulinate. Reaction R02272 (Pse7367_0045), as in step 3 of module M00121.
3) 5-Aminolevulinate => Porphobilinogen. Reaction R00036 (Pse7367_2495), as in step 4 of module M00121.
4) Porphobilinogen => Hydroxymethylbilane. Reaction R00084 (Pse7367_0993), as in step 5 of module M00121.
5) Hydroxymethylbilane => Uroporphyrinogen III. Reaction R03165 (Pse7367_0583), as in step 6 of module M00121.
6) Uroporphyrinogen III => Coproporphyrinogen III. Reaction R03197 (Pse7367_2063), as in step 7 of module M00121.
7) Coproporphyrinogen III => Coproporphyrin III. Coproporphyrinogen III + 3 Oxygen <=> Coproporphyrin III + 3 Hydrogen peroxide (R04178, EC 1.3.3.15). Catalysed by protoporphyrinogen/coproporphyrinogen III oxidase: Pse7367_2287.
8) Coproporphyrin III => Fe-coproporphyrin III. Fe-coproporphyrin III + 2 H+ <=> Coproporphyrin III + Fe2+ (R11329, EC 4.99.1.9). Catalysed by protoporphyrin/coproporphyrin ferrochelatase: Pse7367_3228.
9) Fe-coproporphyrin III => Heme. Reaction R11522. No gene is listed for this step.

## Phylloquinone biosynthesis, chorismate (+ phytyl-PP) => phylloquinol (module M00932, partly present)
1) Chorismate <=> Isochorismate (R01717, EC 5.4.4.2). Catalysed by menaquinone-specific isochorismate synthase: Pse7367_0213.
2) Isochorismate => 2-Succinyl-5-enolpyruvyl-6-hydroxy-3-cyclohexene-1-carboxylate. Isochorismate + 2-Oxoglutarate <=> 2-Succinyl-5-enolpyruvyl-6-hydroxy-3-cyclohexene-1-carboxylate + CO2 (R08165, EC 2.2.1.9). Catalysed by 2-succinyl-5-enolpyruvyl-6-hydroxy-3-cyclohexene-1-carboxylate synthase: Pse7367_2534.
3) 2-Succinyl-5-enolpyruvyl-6-hydroxy-3-cyclohexene-1-carboxylate => (1R,6R)-6-Hydroxy-2-succinylcyclohexa-2,4-diene-1-carboxylate. Reaction R08166. No gene is listed for this step.
4) (1R,6R)-6-Hydroxy-2-succinylcyclohexa-2,4-diene-1-carboxylate => 2-Succinylbenzoate. Reaction R04031. No gene is listed for this step.
5) 2-Succinylbenzoate => 2-Succinylbenzoyl-CoA. ATP + 2-Succinylbenzoate + CoA <=> AMP + Diphosphate + 2-Succinylbenzoyl-CoA (R04030, EC 6.2.1.26). Catalysed by o-succinylbenzoate---CoA ligase: Pse7367_3239.
6) 2-Succinylbenzoyl-CoA => 1,4-Dihydroxy-2-naphthoyl-CoA. 2-Succinylbenzoyl-CoA <=> 1,4-Dihydroxy-2-naphthoyl-CoA + H2O (R07263, EC 4.1.3.36). Catalysed by naphthoate synthase: Pse7367_0936.
7) 1,4-Dihydroxy-2-naphthoyl-CoA => 1,4-Dihydroxy-2-naphthoate. 1,4-Dihydroxy-2-naphthoyl-CoA + H2O <=> 1,4-Dihydroxy-2-naphthoate + CoA (R07262, EC 3.1.2.28). Catalysed by 1,4-dihydroxy-2-naphthoyl-CoA hydrolase: Pse7367_3111.
8) 1,4-Dihydroxy-2-naphthoate => 2-Carboxy-1,4-naphthoquinone. Reaction R12254. No gene is listed for this step.
9) 2-Carboxy-1,4-naphthoquinone + Phytyl diphosphate => 2-Phytyl-1,4-naphthoquinone. Phytyl diphosphate + 2-Carboxy-1,4-naphthoquinone <=> 2-Phytyl-1,4-naphthoquinone + Diphosphate + CO2 (R12255, EC 2.5.1.130). Catalysed by 2-carboxy-1,4-naphthoquinone phytyltransferase: Pse7367_1757.
10) 2-Phytyl-1,4-naphthoquinone => Demethylphylloquinol. 2-Phytyl-1,4-naphthoquinone + NADPH + H+ <=> Demethylphylloquinol + NADP+ (R11061, EC 1.6.5.12). Catalysed by demethylphylloquinone reductase: Pse7367_2005.
11) Demethylphylloquinol => Phylloquinol. Demethylphylloquinol + S-Adenosyl-L-methionine <=> Phylloquinol + S-Adenosyl-L-homocysteine (R04994, EC 2.1.1.329). Catalysed by demethylphylloquinol methyltransferase: Pse7367_1658.

## De novo pyrimidine biosynthesis, glutamine (+ PRPP) => UMP (module M00051, partly present)
1) L-Glutamine => Carbamoyl phosphate. 2 ATP + L-Glutamine + HCO3- + H2O <=> 2 ADP + Orthophosphate + L-Glutamate + Carbamoyl phosphate (R00575, EC 6.3.5.5). Catalysed by carbamoyl-phosphate synthase large subunit: Pse7367_3647; carbamoyl-phosphate synthase small subunit: Pse7367_2800.
2) Carbamoyl phosphate => N-Carbamoyl-L-aspartate. Carbamoyl phosphate + L-Aspartate <=> Orthophosphate + N-Carbamoyl-L-aspartate (R01397, EC 2.1.3.2). Catalysed by aspartate carbamoyltransferase catalytic subunit: Pse7367_0937.
3) N-Carbamoyl-L-aspartate => (S)-Dihydroorotate. (S)-Dihydroorotate + H2O <=> N-Carbamoyl-L-aspartate (R01993, EC 3.5.2.3). Catalysed by dihydroorotase: Pse7367_2333, Pse7367_2921.
4) (S)-Dihydroorotate => Orotate. (S)-Dihydroorotate + Quinone <=> Orotate + Hydroquinone (R01868, EC 1.3.5.2). Catalysed by dihydroorotate dehydrogenase: Pse7367_0234.
5) Orotate + 5-Phospho-alpha-D-ribose 1-diphosphate => Orotidine 5'-phosphate. Orotidine 5'-phosphate + Diphosphate <=> Orotate + 5-Phospho-alpha-D-ribose 1-diphosphate (R01870, EC 2.4.2.10). Catalysed by orotate phosphoribosyltransferase: Pse7367_2573; uridine monophosphate synthetase: Pse7367_2786.
6) Orotidine 5'-phosphate => UMP. Orotidine 5'-phosphate <=> UMP + CO2 (R00965, EC 4.1.1.23). Catalysed by orotidine-5'-phosphate decarboxylase: Pse7367_2717; uridine monophosphate synthetase: Pse7367_2786.

## Thiamine biosynthesis, prokaryotes, AIR (+ DXP/glycine) => TMP/TPP (module M00895, partly present)
1) Sulfur-carrier protein => Adenylyl-[sulfur-carrier protein]. Reaction R07459. No gene is listed for this step.
2) Adenylyl-[sulfur-carrier protein] => Thiocarboxy-[sulfur-carrier protein]. Reaction R07461. No gene is listed for this step.
3) New starting compound: Glycine => Iminoglycine. Glycine + Oxygen <=> Iminoglycine + Hydrogen peroxide (R07463, EC 1.4.3.19). Catalysed by glycine oxidase: Pse7367_1707, Pse7367_3150.
4) 1-Deoxy-D-xylulose 5-phosphate + Iminoglycine + Thiocarboxy-[sulfur-carrier protein] => 2-[(2R,5Z)-2-Carboxy-4-methylthiazol-5(2H)-ylidene]ethyl phosphate. 1-Deoxy-D-xylulose 5-phosphate + Iminoglycine + Thiocarboxy-[sulfur-carrier protein] <=> 2-[(2R,5Z)-2-Carboxy-4-methylthiazol-5(2H)-ylidene]ethyl phosphate + Sulfur-carrier protein + 2 H2O (R10247, EC 2.8.1.10). Catalysed by thiazole synthase: Pse7367_0419.
5) 2-[(2R,5Z)-2-Carboxy-4-methylthiazol-5(2H)-ylidene]ethyl phosphate => 2-(2-Carboxy-4-methylthiazol-5-yl)ethyl phosphate. Reaction R09977. No gene is listed for this step.
6) New starting compound: Aminoimidazole ribotide => 4-Amino-2-methyl-5-(phosphooxymethyl)pyrimidine. Aminoimidazole ribotide + S-Adenosyl-L-methionine <=> 4-Amino-2-methyl-5-(phosphooxymethyl)pyrimidine + 5'-Deoxyadenosine + L-Methionine + Formate + CO (R03472, EC 4.1.99.17). Catalysed by phosphomethylpyrimidine synthase: Pse7367_1819.
7) 4-Amino-2-methyl-5-(phosphooxymethyl)pyrimidine => 4-Amino-5-hydroxymethyl-2-methylpyrimidine diphosphate. ATP + 4-Amino-2-methyl-5-(phosphooxymethyl)pyrimidine <=> ADP + 4-Amino-5-hydroxymethyl-2-methylpyrimidine diphosphate (R04509, EC 2.7.4.7). Catalysed by hydroxymethylpyrimidine/phosphomethylpyrimidine kinase: Pse7367_0486.
8) 4-Amino-5-hydroxymethyl-2-methylpyrimidine diphosphate + 2-(2-Carboxy-4-methylthiazol-5-yl)ethyl phosphate => Thiamin monophosphate. Reaction R10712. No gene is listed for this step.
9) Thiamin monophosphate => Thiamin diphosphate. ATP + Thiamin monophosphate <=> ADP + Thiamin diphosphate (R00617, EC 2.7.4.16). Catalysed by thiamine-monophosphate kinase: Pse7367_0305.

## Molybdenum cofactor biosynthesis, GTP => molybdenum cofactor (module M00880, partly present)
1) GTP => (8S)-3',8-Cyclo-7,8-dihydroguanosine 5'-triphosphate. GTP + S-Adenosyl-L-methionine + Reduced acceptor <=> (8S)-3',8-Cyclo-7,8-dihydroguanosine 5'-triphosphate + 5'-Deoxyadenosine + L-Methionine + Acceptor (R09394, EC 4.1.99.22). Catalysed by GTP 3',8-cyclase: Pse7367_3376.
2) (8S)-3',8-Cyclo-7,8-dihydroguanosine 5'-triphosphate => Precursor Z. (8S)-3',8-Cyclo-7,8-dihydroguanosine 5'-triphosphate + H2O <=> Precursor Z + Diphosphate (R11372, EC 4.6.1.17). Catalysed by cyclic pyranopterin monophosphate synthase: Pse7367_0563.
3) Precursor Z => Molybdopterin. Reaction R09395. No gene is listed for this step.
4) Molybdopterin => Adenylated molybdopterin. ATP + Molybdopterin <=> Diphosphate + Adenylated molybdopterin (R09726, EC 2.7.7.75). Catalysed by molybdopterin adenylyltransferase: Pse7367_2690.
5) Adenylated molybdopterin => Molybdoenzyme molybdenum cofactor. Adenylated molybdopterin + Molybdate <=> Molybdoenzyme molybdenum cofactor + AMP + H2O (R09735, EC 2.10.1.1). Catalysed by molybdopterin molybdotransferase: Pse7367_3490.

## C1-unit interconversion, prokaryotes (module M00140, partly present)
1) Tetrahydrofolate => 5,10-Methylenetetrahydrofolate. 5,10-Methylenetetrahydrofolate + Glycine + H2O <=> Tetrahydrofolate + L-Serine (R00945, EC 2.1.2.1). Catalysed by glycine hydroxymethyltransferase: Pse7367_0860.
2) 5,10-Methylenetetrahydrofolate <=> 5,10-Methenyltetrahydrofolate. 5,10-Methylenetetrahydrofolate + NADP+ <=> 5,10-Methenyltetrahydrofolate + NADPH (R01220, EC 1.5.1.5). Catalysed by methylenetetrahydrofolate dehydrogenase (NADP+) / methenyltetrahydrofolate cyclohydrolase: Pse7367_3486.
3) 5,10-Methenyltetrahydrofolate <=> 10-Formyltetrahydrofolate. 5,10-Methenyltetrahydrofolate + H2O <=> 10-Formyltetrahydrofolate + H+ (R01655, EC 3.5.4.9). Catalysed by methylenetetrahydrofolate dehydrogenase (NADP+) / methenyltetrahydrofolate cyclohydrolase: Pse7367_3486.
4) 10-Formyltetrahydrofolate => Tetrahydrofolate. Reaction R00943. No gene is listed for this step.

## Further reactions
* Chorismate <=> 4-Hydroxybenzoate. 4-Hydroxybenzoate + Pyruvate <=> Chorismate (R01302, EC 4.1.3.40). Catalysed by chorismate lyase: Pse7367_2096.
* 4-Hydroxybenzoate + all-trans-Polyprenyl diphosphate => 4-Hydroxy-3-polyprenylbenzoate. all-trans-Polyprenyl diphosphate + 4-Hydroxybenzoate <=> 4-Hydroxy-3-polyprenylbenzoate + Diphosphate (R05000, EC 2.5.1.39). Catalysed by 4-hydroxybenzoate polyprenyltransferase: Pse7367_0707.
* 4-Hydroxy-3-polyprenylbenzoate => 2-Polyprenylphenol. 2-Polyprenylphenol + CO2 <=> 4-Hydroxy-3-polyprenylbenzoate (R04985, EC 4.1.1.98). Catalysed by 4-hydroxy-3-polyprenylbenzoate decarboxylase: Pse7367_0148; flavin prenyltransferase: Pse7367_1288.
* 2-Polyprenyl-6-methoxyphenol => 2-Methoxy-6-all-trans-polyprenyl-1,4-benzoquinol. 2-Polyprenyl-6-methoxyphenol + Oxygen <=> 2-Methoxy-6-all-trans-polyprenyl-1,4-benzoquinol + H2O (R12658, EC 1.14.13.-). Catalysed by 2-octaprenyl-6-methoxyphenol hydroxylase: Pse7367_2917.
* D-Fructose 6-phosphate => D-Mannose 6-phosphate. D-Mannose 6-phosphate <=> D-Fructose 6-phosphate (R00772, EC 5.3.1.8). Catalysed by mannose-6-phosphate isomerase: Pse7367_2017.
* D-Mannose 1-phosphate => GDP-mannose. GTP + D-Mannose 1-phosphate <=> Diphosphate + GDP-mannose (R00885, EC 2.7.7.13). Catalysed by mannose-1-phosphate guanylyltransferase: Pse7367_0366, Pse7367_1967.
* 7,8-Dihydroneopterin => 6-(Hydroxymethyl)-7,8-dihydropterin. 7,8-Dihydroneopterin <=> Glycolaldehyde + 6-(Hydroxymethyl)-7,8-dihydropterin (R03504, EC 4.1.2.25). Catalysed by 7,8-dihydroneopterin aldolase/epimerase/oxygenase: Pse7367_1531.
* 6-(Hydroxymethyl)-7,8-dihydropterin => Dihydropteroate. 6-(Hydroxymethyl)-7,8-dihydropterin + 4-Aminobenzoate <=> Dihydropteroate + H2O (R03066, EC 2.5.1.15). Catalysed by dihydropteroate synthase: Pse7367_2762.
* 6-Hydroxymethyl-7,8-dihydropterin diphosphate => Dihydropteroate. 6-Hydroxymethyl-7,8-dihydropterin diphosphate + 4-Aminobenzoate <=> Diphosphate + Dihydropteroate (R03067, EC 2.5.1.15). Catalysed by dihydropteroate synthase: Pse7367_2762.
* Dihydropteroate => Dihydrofolate. ATP + Dihydropteroate + L-Glutamate <=> ADP + Orthophosphate + Dihydrofolate (R02237, EC 6.3.2.12, 6.3.2.17). Catalysed by dihydrofolate synthase / folylpolyglutamate synthase: Pse7367_0186.
* UDP-glucose => UDP-glucuronate. UDP-glucose + H2O + 2 NAD+ <=> UDP-glucuronate + 2 NADH + 2 H+ (R00286, EC 1.1.1.22). Catalysed by UDPglucose 6-dehydrogenase: Pse7367_0928.
* 3-Amino-2-oxopropyl phosphate => Pyridoxine phosphate. 3-Amino-2-oxopropyl phosphate + 1-Deoxy-D-xylulose 5-phosphate <=> Pyridoxine phosphate + Orthophosphate + 2 H2O (R05838, EC 2.6.99.2). Catalysed by pyridoxine 5-phosphate synthase: Pse7367_1331.
* Pyridoxine phosphate => Pyridoxal phosphate. Pyridoxine phosphate + Oxygen <=> Hydrogen peroxide + Pyridoxal phosphate (R00278, EC 1.4.3.5). Catalysed by pyridoxamine 5'-phosphate oxidase: Pse7367_0473.
* 7,8-Diaminononanoate => Dethiobiotin. ATP + 7,8-Diaminononanoate + CO2 <=> ADP + Orthophosphate + Dethiobiotin (R03182, EC 6.3.3.3). Catalysed by dethiobiotin synthetase: Pse7367_3492.
* (2R)-O-Phospho-3-sulfolactate => (2R)-3-Sulfolactate. (2R)-O-Phospho-3-sulfolactate + H2O <=> (2R)-3-Sulfolactate + Orthophosphate (R05789, EC 3.1.3.71). Catalysed by 2-phosphosulfolactate phosphatase: Pse7367_0971.
* 3-Aminopropanal => beta-Alanine. 3-Aminopropanal + NAD+ + H2O <=> beta-Alanine + NADH + H+ (R00904, EC 1.2.1.3). Catalysed by aldehyde dehydrogenase (NAD+): Pse7367_2269.
* gamma-L-Glutamyl-L-cysteine => Glutathione. ATP + gamma-L-Glutamyl-L-cysteine + Glycine <=> ADP + Orthophosphate + Glutathione (R00497, EC 6.3.2.3). Catalysed by glutathione synthase: Pse7367_3280.
* 2-Methyl-6-solanyl-1,4-benzoquinol => Plastoquinol-9. S-Adenosyl-L-methionine + 2-Methyl-6-solanyl-1,4-benzoquinol <=> S-Adenosyl-L-homocysteine + Plastoquinol-9 (R10709, EC 2.1.1.295). Catalysed by MPBQ/MSBQ methyltransferase: Pse7367_2884.
* Chorismate => 4-Amino-4-deoxychorismate. Chorismate + L-Glutamine <=> 4-Amino-4-deoxychorismate + L-Glutamate (R01716, EC 2.6.1.85). Catalysed by para-aminobenzoate synthetase component I: Pse7367_1548.
* Heme => Heme O. Heme + H2O + trans,trans-Farnesyl diphosphate <=> Heme O + Diphosphate (R07411, EC 2.5.1.141). Catalysed by heme o synthase: Pse7367_0171.
* Heme O => Heme A. Heme O + H2O + 2 Acceptor <=> Heme A + 2 Reduced acceptor (R07412, EC 1.17.99.9). Catalysed by heme a synthase: Pse7367_0170.
* GTP => 7,8-Dihydroneopterin 3'-triphosphate. GTP + H2O <=> 7,8-Dihydroneopterin 3'-triphosphate + Formate (R00424, EC 3.5.4.16). Catalysed by GTP cyclohydrolase IA: Pse7367_3566.
* 7,8-Dihydroneopterin 3'-triphosphate => 6-Pyruvoyltetrahydropterin. 7,8-Dihydroneopterin 3'-triphosphate <=> 6-Pyruvoyltetrahydropterin + Triphosphate (R04286, EC 4.2.3.12). Catalysed by 6-pyruvoyltetrahydropterin/6-carboxytetrahydropterin synthase: Pse7367_2940.
* NAD+ => NADP+. ATP + NAD+ <=> ADP + NADP+ (R00104, EC 2.7.1.23). Catalysed by NAD+ kinase: Pse7367_0559, Pse7367_1053.
* Tetrahydrofolate <=> THF-L-glutamate. ATP + Tetrahydrofolate + L-Glutamate <=> ADP + Orthophosphate + THF-L-glutamate (R00942, EC 6.3.2.17). Catalysed by dihydrofolate synthase / folylpolyglutamate synthase: Pse7367_0186.
* UDP-glucuronate <=> UDP-D-galacturonate (R01385, EC 5.1.3.6). Catalysed by UDP-glucuronate 4-epimerase: Pse7367_3615.
* 4-Amino-5-hydroxymethyl-2-methylpyrimidine => 4-Amino-2-methyl-5-(phosphooxymethyl)pyrimidine. ATP + 4-Amino-5-hydroxymethyl-2-methylpyrimidine <=> ADP + 4-Amino-2-methyl-5-(phosphooxymethyl)pyrimidine (R03471, EC 2.7.1.49). Catalysed by hydroxymethylpyrimidine/phosphomethylpyrimidine kinase: Pse7367_0486.
* Enzyme N6-(dihydrolipoyl)lysine <=> Enzyme N6-(lipoyl)lysine. Enzyme N6-(dihydrolipoyl)lysine + NAD+ <=> Enzyme N6-(lipoyl)lysine + NADH + H+ (R07618, EC 1.8.1.4). Catalysed by dihydrolipoyl dehydrogenase: Pse7367_0892.
* L-Methionine => S-Adenosyl-L-methionine. Orthophosphate + Diphosphate + S-Adenosyl-L-methionine <=> ATP + L-Methionine + H2O (R00177, EC 2.5.1.6). Catalysed by S-adenosylmethionine synthetase: Pse7367_1033.
* Nicotinate => Nicotinate D-ribonucleotide. Nicotinate D-ribonucleotide + Diphosphate + ADP + Orthophosphate <=> Nicotinate + 5-Phospho-alpha-D-ribose 1-diphosphate + ATP + H2O + H+ (R01724, EC 6.3.4.21). Catalysed by nicotinate phosphoribosyltransferase: Pse7367_2426.
* Cob(I)alamin => Cobamide coenzyme. ATP + Cob(I)alamin <=> Triphosphate + Cobamide coenzyme (R01492, EC 2.5.1.17). Catalysed by cob(I)alamin adenosyltransferase: Pse7367_0198; cob(I)alamin adenosyltransferase: Pse7367_0020, Pse7367_1696.
* 3-(4-Hydroxyphenyl)pyruvate => Homogentisate. 3-(4-Hydroxyphenyl)pyruvate + Oxygen <=> Homogentisate + CO2 (R02521, EC 1.13.11.27). Catalysed by 4-hydroxyphenylpyruvate dioxygenase: Pse7367_0923.
* L-Cysteine => [Enzyme]-S-sulfanylcysteine. [Enzyme]-cysteine + L-Cysteine <=> [Enzyme]-S-sulfanylcysteine + L-Alanine (R07460, EC 2.8.1.7). Catalysed by cysteine desulfurase: Pse7367_0888, Pse7367_0933.
* Octanoic acid => [Lipoyl-carrier protein E2]-N6-octanoyl-L-lysine. ATP + Octanoic acid + Lipoyl-carrier protein E2 <=> [Lipoyl-carrier protein E2]-N6-octanoyl-L-lysine + AMP + Diphosphate (R12429, EC 6.3.1.20). Catalysed by lipoate---protein ligase: Pse7367_2391.
* THF-polyglutamate <=> THF-polyglutamate. ATP + THF-polyglutamate(n) + L-Glutamate <=> ADP + Orthophosphate + THF-polyglutamate(n+1) (R04241, EC 6.3.2.17). Catalysed by dihydrofolate synthase / folylpolyglutamate synthase: Pse7367_0186.

## Other genes on the map
* Pse7367_2251: 2-amino-4-hydroxy-6-hydroxymethyldihydropteridin epyrophosphokinase [K00950; EC 2.7.6.3]

## Modules complete in this genome
* Tocopherol/tocotorienol biosynthesis, homogentisate + phytyl/geranylgeranyl-PP => tocopherol/tocotorienol (M00112)
* Adenine ribonucleotide biosynthesis, IMP => ADP,ATP (M00049)
* Pyrimidine ribonucleotide biosynthesis, UMP => UDP/UTP,CDP/CTP (M00052)
* NAD biosynthesis, aspartate => quinolinate => NAD (M00115)
* Pantothenate biosynthesis, valine/L-aspartate => pantothenate (M00119)
* Coenzyme A biosynthesis, pantothenate => CoA (M00120)
* Heme biosynthesis, plants and bacteria, glutamate => heme (M00121)
* Lipoic acid biosynthesis, plants and bacteria, octanoyl-ACP => dihydrolipoyl-E2/H (M00881)
* Biotin biosynthesis, BioU pathway, pimeloyl-ACP/CoA => biotin (M00950)
